Results_151015_negative_control_0.25_iMM904_NADcorrected_1127_FTHFLm (tlawrence3/Tasmanian-Devil): Nucleotide Salvage Pathway
Organism: Saccharomyces cerevisiae S288C
53 reactions and 19 genes.
The model file names no subsystems; reactions are grouped by the subsystem or pathway that their identifiers have in BiGG, VMH, KEGG or MetaCyc, so a group may be only a fragment of its pathway.

reaction | equation | compartment | EC | gene rule | PMID
Adenylate kinase | AMP + ATP <=> 2 ADP | cytosol | 2.7.4.3 | ADK1 | -
Adentylate kinase (GTP) | AMP + GTP <=> ADP + GDP | cytosol | 2.7.4.10, 2.7.4.4 | ADK1 | -
Adentylate kinase (ITP) | AMP + ITP <=> ADP + IDP | cytosol | - | ADK1 | -
AMP nucleosidase | AMP + H2O => Adenine + alpha D Ribose 5 phosphate | cytosol | 3.2.2.4 | AMD1 or YBR284W or YJL070C | -
Purine-nucleoside phosphorylase (Adenosine) | Adenosine + Phosphate <=> Adenine + alpha D Ribose 1 phosphate | cytosol | 2.4.2.1 | PNP1 | -
Purine-nucleoside phosphorylase (Inosine) | Inosine + Phosphate <=> Hypoxanthine + alpha D Ribose 1 phosphate | cytosol | 2.4.2.1, 2.4.2.15 | PNP1 | -
Purine-nucleoside phosphorylase (Xanthosine) | Phosphate + Xanthosine <=> alpha D Ribose 1 phosphate + Xanthine | cytosol | 2.4.2.-, 2.4.2.1 | PNP1 | -
Pyrimidine-nucleoside phosphorylase (uracil) | Phosphate + Uridine <=> alpha D Ribose 1 phosphate + Uracil | cytosol | 2.4.2.2, 2.4.2.3 | - | -
Deoxyuridine phosphorylase | Deoxyuridine + Phosphate <=> 2 Deoxy D ribose 1 phosphate + Uracil | cytosol | 2.4.2.1, 2.4.2.2, 2.4.2.3 | PNP1 | -
Purine-nucleoside phosphorylase (Deoxyguanosine) | Deoxyguanosine + Phosphate <=> 2 Deoxy D ribose 1 phosphate + Guanine | cytosol | 2.4.2.1, 2.4.2.4 | PNP1 | -
Thymidine phosphorylase | Phosphate + Thymidine <=> 2 Deoxy D ribose 1 phosphate + Thymine | cytosol | 2.4.2.2, 2.4.2.4 | PNP1 | -
Guanine deaminase | Guanine + H2O + H => Ammonium + Xanthine | cytosol | 3.5.4.3 | GUD1 | -
Xanthine phosphoribosyltransferase | 5 Phospho alpha D ribose 1 diphosphate + Xanthine => Diphosphate + Xanthosine 5 phosphate | cytosol | 2.4.2.22, 2.4.2.8 | XPT1 | -
5'-nucleotidase (XMP) | H2O + Xanthosine 5 phosphate => Phosphate + Xanthosine | cytosol | 3.1.3.5 | - | -
CMP nucleosidase | CMP + H2O => Cytosine + alpha D Ribose 5 phosphate | cytosol | 3.2.2.10 | - | -
Cytosine deaminase | Cytosine + H2O + H => Ammonium + Uracil | cytosol | 3.5.4.1 | FCY1 | -
Cytidylate kinase (CMP) | ATP + CMP <=> ADP + CDP | cytosol | 2.7.4.14, 2.7.4.25 | - | -
Nucleoside-diphosphate kinase (ATP:CDP) | ATP + CDP <=> ADP + CTP | cytosol | 2.7.4.6 | YNK1 | -
Cytidylate kinase (dCMP) | ATP + dCMP <=> ADP + dCDP | cytosol | 2.7.4.13, 2.7.4.14, 2.7.4.25 | - | -
Nucleoside-diphosphate kinase (ATP:dCDP) | ATP + dCDP <=> ADP + dCTP | cytosol | 2.7.4.6 | YNK1 | -
DCTP deaminase | dCTP + H2O + H => dUTP + Ammonium | cytosol | 3.5.4.13 | DCD1 | -
Nucleoside-diphosphate kinase (ATP:dUDP) | ATP + dUDP <=> ADP + dUTP | cytosol | 2.7.4.6 | YNK1 | -
Deoxyadenylate kinase | ATP + dAMP <=> ADP + dADP | cytosol | 2.7.4.11, 2.7.4.13, 2.7.4.3 | - | -
Nucleoside-diphosphate kinase (ATP:dADP) | ATP + dADP <=> ADP + dATP | cytosol | 2.7.4.6 | YNK1 | -
Nucleoside-diphosphate kinase (ATP:GDP) | ATP + GDP <=> ADP + GTP | cytosol | 2.7.4.6 | YNK1 | -
Nucleoside-diphosphate kinase (ATP:UDP) | ATP + UDP <=> ADP + UTP | cytosol | 2.7.4.6 | YNK1 | -
5'-nucleotidase (dCMP) | dCMP + H2O => Deoxycytidine + Phosphate | cytosol | 3.1.3.5, 3.1.3.89 | - | -
Deoxycytidine deaminase | Deoxycytidine + H2O + H => Deoxyuridine + Ammonium | cytosol | 3.5.4.5 | CDD1 | -
Deoxyuridine kinase (ATP:Deoxyuridine) | ATP + Deoxyuridine => ADP + dUMP + H | cytosol | 2.7.1.145, 2.7.1.21 | - | -
5'-nucleotidase (dUMP) | dUMP + H2O => Deoxyuridine + Phosphate | cytosol | 3.1.3.5, 3.1.3.89 | - | -
Thymidylate synthase | dUMP + 5 10 Methylenetetrahydrofolate => 7 8 Dihydrofolate + dTMP | cytosol | 2.1.1.45 | CDC21 | -
DTMP kinase | ATP + dTMP <=> ADP + dTDP | cytosol | 2.7.4.12, 2.7.4.13, 2.7.4.9 | CDC8 | -
Nucleoside-diphosphate kinase (ATP:dTDP) | ATP + dTDP <=> ADP + dTTP | cytosol | 2.7.4.6 | YNK1 | -
5'-nucleotidase (dTMP) | dTMP + H2O => Phosphate + Thymidine | cytosol | 3.1.3.35, 3.1.3.5, 3.1.3.89 | - | -
Thymidine kinase (ATP:thymidine) | ATP + Thymidine => ADP + dTMP + H | cytosol | 2.7.1.145, 2.7.1.21 | - | -
Uridylate kinase (dUMP) | ATP + dUMP <=> ADP + dUDP | cytosol | 2.7.4.13, 2.7.4.4, 2.7.4.9 | URA6 | -
5'-nucleotidase (CMP) | CMP + H2O => Cytidine + Phosphate | cytosol | 3.1.3.5, 3.1.3.91 | SDT1 | -
Cytidine deaminase | Cytidine + H2O + H => Ammonium + Uridine | cytosol | 3.5.4.5 | CDD1 | -
Uridine kinase  ATPUridine | ATP + Uridine => ADP + H + UMP | cytosol | 2.7.1.213, 2.7.1.48 | URK1 | -
UMP kinase | ATP + UMP <=> ADP + UDP | cytosol | 2.7.4.14, 2.7.4.22, 2.7.4.4 | URA6 | -
5'-nucleotidase (dAMP) | dAMP + H2O => Deoxyadenosine + Phosphate | cytosol | 3.1.3.5, 3.1.3.89 | - | -
5'-nucleotidase (AMP) | AMP + H2O => Adenosine + Phosphate | cytosol | 3.1.3.5 | - | -
Adenosine deaminase | Adenosine + H2O + H => Inosine + Ammonium | cytosol | 3.5.4.4 | AAH1 | -
Insosine kinase | ATP + Inosine => ADP + H + IMP | cytosol | 2.7.1.73 | - | -
5'-nucleotidase (IMP) | H2O + IMP => Inosine + Phosphate | cytosol | 3.1.3.5, 3.1.3.99 | ISN1 | -
Nucleoside-triphosphatase (GTP) | GTP + H2O => GDP + H + Phosphate | cytosol | 3.6.1.15, 3.6.1.5, 3.6.5.1 | - | -
Guanylate kinase (GMP:ATP) | ATP + GMP <=> ADP + GDP | cytosol | 2.7.4.8 | GUK1 | -
Guanosine kinase | ATP + Guanosine => ADP + GMP + H | cytosol | 2.7.1.73 | - | -
5'-nucleotidase (GMP) | GMP + H2O => Guanosine + Phosphate | cytosol | 3.1.3.5 | - | -
Nucleoside diphosphatase  dGDP | dGDP + H2O => dGMP + H + Phosphate | cytosol | 3.1.3.5, 3.6.1.6 | - | -
5'-nucleotidase (dGMP) | dGMP + H2O => Deoxyguanosine + Phosphate | cytosol | 3.1.3.5, 3.1.3.89 | - | -
Nucleoside-diphosphate kinase (ATP:dGDP) | ATP + dGDP <=> ADP + dGTP | cytosol | 2.7.4.6 | YNK1 | -
Nucleoside triphosphatase  dGTP | dGTP + H2O => dGDP + H + Phosphate | cytosol | 3.6.1, 3.6.1.15 | - | -